KBase model GCF_000661895.1: beta-Alanine metabolism
Organism: Rubrobacter radiotolerans
5 reactions and 15 genes.
The model file names no subsystems; reactions are grouped by the subsystem or pathway that their identifiers have in BiGG, VMH, KEGG or MetaCyc, so a group may be only a fragment of its pathway.

reaction | equation | compartment | EC | gene rule | PMID
3-Oxopropanoate:NAD+ oxidoreductase (decarboxylating, CoA-acetylating) | NAD + CoA + 3-Oxopropanoate ⇌ NADH + CO2 + Acetyl-CoA | cytosol | 1.2.1.18, 1.2.1.27 | RRADSPS_RS15280 and RRADSPS_RS14210 | -
L-Alanine:3-oxopropanoate aminotransferase | L-Alanine + 3-Oxopropanoate ⇌ Pyruvate + beta-Alanine | cytosol | 2.6.1.18 | RRADSPS_RS14910 and RRADSPS_RS01695 | -
3-aminopropanal:NAD+ oxidoreductase | NADH + 2 H+ + beta-Alanine ⇌ H2O + NAD + 3-Aminopropanal | cytosol | 1.2.1.-, 1.2.1.19, 1.2.1.3 | RRADSPS_RS13165 and RRADSPS_RS12000 and RRADSPS_RS10485 and RRADSPS_RS03145 | -
(R)-Pantoate:beta-alanine ligase (AMP-forming) | ATP + beta-Alanine + Pantoate → PPi + AMP + 2 H+ + PAN | cytosol | 6.3.2.1 | RRADSPS_RS02195 | -
3-Hydroxypropionyl-CoA hydro-lyase | 3-Hydroxypropanoyl-CoA ⇌ H2O + Acrylyl-CoA | cytosol | 4.2.1.116, 4.2.1.17 | RRADSPS_RS00415 and RRADSPS_RS10645 and RRADSPS_RS09240 and RRADSPS_RS08370 and RRADSPS_RS03075 and RRADSPS_RS08465 | -

Genes: RRADSPS_RS15280, RRADSPS_RS14210, RRADSPS_RS14910, RRADSPS_RS01695, RRADSPS_RS00415, RRADSPS_RS10645, RRADSPS_RS09240, RRADSPS_RS08370, RRADSPS_RS03075, RRADSPS_RS08465, RRADSPS_RS13165, RRADSPS_RS12000, RRADSPS_RS10485, RRADSPS_RS03145, RRADSPS_RS02195